One subsystem of AGORA2 Streptococcus oralis Uo5, a genome-scale metabolic model of Streptococcus oralis Uo5, version 2.01: 11 reactions and 11 genes.

1. aspartate kinase, irreversible
   L-aspartate + ATP → 4-Phospho-L-aspartate + ADP  (cytosol)
   Genes: 927666.3.1495.peg

2. aspartate-semialdehyde dehydrogenase, EC 1.2.1.11
   L-Aspartate 4-semialdehyde + NADP+ + phosphate ⇌ 4-Phospho-L-aspartate + H+ + NADPH  (cytosol)
   Genes: 927666.3.961_2.peg
   MetaNetX MNXR832

3. choline dehydrogenase, EC 1.1.1.-, 1.1.1.1
   Choline + NAD+ → betaine aldehyde + H+ + NADH  (cytosol)
   Genes: g.3717.peg.1420 or g.3717.peg.699
   Rhea 33054; KEGG R08557; MetaNetX MNXR96697

4. glycine cleavage complex, EC 2.1.2.10
   S-Aminomethyldihydrolipoylprotein + 5,6,7,8-Tetrahydrofolate → Dihydrolipolprotein + 5,10-Methylenetetrahydrofolate + Ammonium  (cytosol)
   Genes: g.3717.peg.1676
   MetaNetX MNXR82977

5. Glycine Hydroxymethyltransferase, Reversible, EC 2.1.2.1
   L-serine + 5,6,7,8-Tetrahydrofolate ⇌ Glycine + H2O + 5,10-Methylenetetrahydrofolate  (cytosol)
   Genes: 927666.3.952.peg
   Rhea 15484; KEGG R00945; MetaNetX MNXR100142

6. homoserine dehydrogenase (NADH), EC 1.1.1.3
   L-homoserine + NAD+ ⇌ L-Aspartate 4-semialdehyde + H+ + NADH  (cytosol)
   Genes: 927666.3.688.peg
   MetaNetX MNXR3044

7. homoserine dehydrogenase (NADPH), EC 1.1.1.3
   L-homoserine + NADP+ ⇌ L-Aspartate 4-semialdehyde + H+ + NADPH  (cytosol)
   Genes: 927666.3.688.peg
   MetaNetX MNXR3045

8. homoserine kinase, EC 2.7.1.39
   ATP + L-homoserine → ADP + H+ + O-phosphonato-L-homoserine(2-)  (cytosol)
   Genes: 927666.3.689_6.peg
   Rhea 13988; KEGG R01771; MetaNetX MNXR100737

9. Threonine Synthase, EC 4.2.3.1
   H2O + O-phosphonato-L-homoserine(2-) → phosphate + L-threonine  (cytosol)
   Genes: 927666.3.131.peg
   KEGG R01466; MetaNetX MNXR104846

10. L-Threonine Deaminase, EC 4.3.1.19
   L-threonine → 2-Oxobutanoate + Ammonium  (cytosol)
   Genes: 927666.3.1558_1.peg
   KEGG R00996; MetaNetX MNXR104714

11. Phosphoserine Phosphatase (L-Serine), EC 3.1.3.3
   H2O + O-Phospho-L-serine → phosphate + L-serine  (cytosol)
   Genes: 927666.3.875_4.peg
   Rhea 21211; KEGG R00582; MetaNetX MNXR103260

Genes: 927666.3.961_2.peg, 927666.3.1495.peg, g.3717.peg.1420, g.3717.peg.699, g.3717.peg.1676, 927666.3.952.peg, 927666.3.688.peg, 927666.3.689_6.peg, 927666.3.875_4.peg, 927666.3.1558_1.peg, 927666.3.131.peg

Subsystem: Glycine, serine, alanine, and threonine metabolism